Cardiolipin Biosynthesis CL(i-12:0/21:0/22:0/a-25:0) (SMP0253023)

Organism: Homo sapiens
Category: Metabolite Pathway / Metabolic

Summary:
Cardiolipin (CL) is an important component of the inner mitochondrial membrane where it constitutes about 20% of the total lipid composition. It is essential for the optimal function of numerous enzymes that are involved in mitochondrial energy metabolism (Wikipedia). Cardiolipin biosynthesis occurs mainly in the mitochondria, but there also exists an alternative synthesis route for CDP-diacylglycerol that takes place in the endoplasmic reticulum. This second route may supplement this pathway. All membrane-localized enzymes are coloured dark green in the image. First, dihydroxyacetone phosphate (or glycerone phosphate) from glycolysis is used by the cytosolic enzyme glycerol-3-phosphate dehydrogenase [NAD(+)] to synthesize sn-glycerol 3-phosphate. Second, the mitochondrial outer membrane enzyme glycerol-3-phosphate acyltransferase esterifies an acyl-group to the sn-1 position of sn-glycerol 3-phosphate to form 1-acyl-sn-glycerol 3-phosphate (lysophosphatidic acid or LPA). Third, the enzyme 1-acyl-sn-glycerol-3-phosphate acyltransferase converts LPA into phosphatidic acid (PA or 1,2-diacyl-sn-glycerol 3-phosphate) by esterifying an acyl-group to the sn-2 position of the glycerol backbone. PA is then transferred to the inner mitochondrial membrane to continue cardiolipin synthesis. Fourth, magnesium-dependent phosphatidate cytidylyltransferase catalyzes the conversion of PA into CDP-diacylglycerol. Fifth, CDP-diacylglycerol--glycerol-3-phosphate 3-phosphatidyltransferase synthesizes phosphatidylglycerophosphate (PGP). Sixth, phosphatidylglycerophosphatase and protein-tyrosine phosphatase dephosphorylates PGP to form phosphatidylglycerol (PG). Last, cardiolipin synthase catalyzes the synthesis of cardiolipin by transferring a phosphatidyl group from a second CDP-diacylglycerol to PG. It requires a divalent metal cation cofactor.

Proteins:
Glycerol-3-phosphate dehydrogenase [NAD(+)], cytoplasmic (GPD1, P21695); 1-Acyl-sn-glycerol-3-phosphate acyltransferase epsilon (AGPAT5, Q9NUQ2); Phosphatidate cytidylyltransferase 2 (CDS2, O95674); CDP-diacylglycerol--glycerol-3-phosphate 3-phosphatidyltransferase, mitochondrial (PGS1, Q32NB8); Phosphatidylglycerophosphatase and protein-tyrosine phosphatase 1 (PTPMT1, Q8WUK0); Cardiolipin synthase (CRLS1, Q9UJA2); Glycerol-3-phosphate acyltransferase

Genes in the diagram:
GPAM

Metabolites:
Coenzyme A; Cytidine monophosphate; Cytidine triphosphate; Dihydroxyacetone phosphate; Glycerol 3-phosphate; Heneicosanoyl-CoA; Hydrogen Ion; Isododecanoyl-CoA; LysoPA(i-12:0/0:0); NAD; NADH; PG(16:0/16:0); Phosphate; Pyrophosphate; Water

Reactions among these elements:
1. Dihydroxyacetone phosphate + NADH => Glycerol 3-phosphate + NAD; catalysed by Glycerol-3-phosphate dehydrogenase [NAD(+)], cytoplasmic (GPD1)
2. Isododecanoyl-CoA + Glycerol 3-phosphate => Coenzyme A + LysoPA(i-12:0/0:0); catalysed by Glycerol-3-phosphate acyltransferase (GPAM)

References:
PMID 16678169, PMID 21173190, PMID 22409430, PMID 18238778, PMID 16460752, PMID 24549054, PMID 7772607, PMID 14702039, PMID 17974005